Methionine and cysteine metabolism in Escherichia coli UMNF18
Subsystem of AGORA2 Escherichia coli UMNF18, a genome-scale metabolic model of Escherichia coli UMNF18, version 2.01. It holds 20 reactions and 21 genes.

reaction | equation | compartment | EC | gene rule | PMID
Methyltransferase | 5 Methyltetrahydropteroyltri L glutamate + S-Adenosyl-L-homocysteine + H+ <-> S-Adenosyl-L-methionine + Tetrahydropteroyltri L glutamate | cytosol | 2.1.1.- | UMNF18_RS04810 | -
S-adenosylhomocysteine nucleosidase reversible | S-Adenosyl-L-homocysteine + H2O <-> Adenine + S-Ribosyl-L-homocysteine | cytosol | 3.2.2.9 | UMNF18_RS25215 and UMNF18_RS25215 | -
S-ribosylhomocysteine cleavage enzyme | S-Ribosyl-L-homocysteine -> 4,5-dihydroxy-2,3-pentanedione + L-homocysteine | cytosol | 4.4.1.21 | UMNF18_RS10615 | -
Cystathionine Beta-Synthase | L-homocysteine + L-serine -> L-cystathionine + H2O | cytosol | 4.2.1.22 | 1050617.5.3058_5.peg or 1050617.5.3069_7.peg | -
cystathionine b-lyase | L-cystathionine + H2O -> L-homocysteine + Ammonium + Pyruvate | cytosol | 4.4.1.8 | UMNF18_RS08825 | -
Methionine Synthase | 5-Methyltetrahydrofolate + L-homocysteine -> H+ + L-methionine + 5,6,7,8-Tetrahydrofolate | cytosol | 2.1.1.13 | 1050617.5.4862.peg | -
Methionine Adenosyltransferase | ATP + H2O + L-methionine -> S-Adenosyl-L-methionine + phosphate + Diphosphate | cytosol | 2.5.1.6 | UMNF18_RS09360 | -
L-methionine-S-oxide reductase, reversible | L-Methionine Sulfoxide + Reduced thioredoxin <-> H2O + L-methionine + Oxidized thioredoxin | cytosol | 1.8.4.13, 1.8.4.14 | UMNF18_RS02820 | -
cysteine synthase (Thiosulfate) | O-Acetyl-L-serine + Reduced thioredoxin + thiosulfate(2-) <-> Acetate + L-cysteine + H+ + Sulfite + Oxidized thioredoxin | cytosol | 2.5.1.47 | UMNF18_RS12260 | -
Cysteine Desulfhydrase | L-cysteine + H2O -> Hydrogen sulfide + Ammonium + Pyruvate | cytosol | 4.4.1.1 | UMNF18_RS08825 | -
cysteine synthase | O-Acetyl-L-serine + Hydrogen sulfide -> Acetate + L-cysteine + H+ | cytosol | 2.5.1.47 | 1050617.5.3058_5.peg or 1050617.5.3069_7.peg | -
O-Acetyl-L-homoserine succinate-lyase (adding cysteine) | O-Acetyl-L-homoserine + L-cysteine -> Acetate + L-cystathionine + H+ | cytosol | 2.5.1.48 | 1050617.5.4788.peg | -
O-succinylhomoserine lyase reversible | L-cysteine + O-Succinyl-L-homoserine <-> L-cystathionine + H+ + Succinate | cytosol | 4.2.99.9 | UMNF18_RS04265 | -
O-succinylhomoserine lyase (elimination), reversible | H2O + O-Succinyl-L-homoserine <-> 2-Oxobutanoate + H+ + Ammonium + Succinate | cytosol | 4.2.99.9 | UMNF18_RS04265 | -
5 methyltetrahydropteroyltriglutamate homocysteine S methyltransferase | 5 Methyltetrahydropteroyltri L glutamate + L-homocysteine -> L-methionine + Tetrahydropteroyltri L glutamate | cytosol | 2.1.1.14 | 1050617.5.4674_18.peg | -
homoserine O-succinyltransferase | L-homoserine + Succinyl-CoA -> CoA + O-Succinyl-L-homoserine | cytosol | 2.3.1.46 | 1050617.5.4853.peg | -
RE3009C | Phosphoadenosine phosphosulfate + Reduced thioredoxin -> 2 H+ + adenosine 3,5-bismonophosphate(4-) + Sulfite + Oxidized thioredoxin | cytosol | - | UMNF18_RS10225 and unknown gene | -
Serine acetyltransferase (EC 2.3.1.30) | Acetyl-CoA + L-serine -> O-Acetyl-L-serine + CoA | cytosol | 2.3.1.30 | 1050617.5.313_4.peg or 1050617.5.4459_1.peg | -
2-keto-4-methylthiobutyrate transamination | 2-keto-4-methylthiobutyrate + L-glutamate -> 2-Oxoglutarate + L-methionine | cytosol | 2.6.1.5, 2.6.1.57 | UMNF18_RS23220 | -
L-Serine Ammonia-Lyase Ec:4.3.1.17 | L-serine -> Ammonium + Pyruvate | cytosol | 4.3.1.17 | (UMNF18_RS15820 or UMNF18_RS0128265 or UMNF18_RS10050) and (UMNF18_RS0128265 or UMNF18_RS15820 or UMNF18_RS10050) | -